A KEGG organism pathway
Organism: Corynebacterium ulcerans 05146 (Prokaryotes > Bacteria > Actinomycetota > Corynebacterium)
Genes are placed on KEGG's reference pathway by orthology. The organism may not use every step.
Only part of this genome's gene assignments is listed here.

Reaction sequence 1:
Step 1: L-Glutamate => N-Acetyl-L-glutamate. Acetyl-CoA + L-Glutamate <=> CoA + N-Acetyl-L-glutamate (R00259, EC 2.3.1.1). Catalysed by glutamate N-acetyltransferase / amino-acid N-acetyltransferase: argJ (Cul05146_1079); N-acetylglutamate synthase: Cul05146_2013.
Step 2: N-Acetyl-L-glutamate => N-Acetyl-L-glutamate 5-phosphate. ATP + N-Acetyl-L-glutamate <=> ADP + N-Acetyl-L-glutamate 5-phosphate (R02649, EC 2.7.2.8). Catalysed by acetylglutamate kinase: argB (Cul05146_1080).
Step 3: N-Acetyl-L-glutamate 5-phosphate => N-Acetyl-L-glutamate 5-semialdehyde. N-Acetyl-L-glutamate 5-semialdehyde + Orthophosphate + NADP+ <=> N-Acetyl-L-glutamate 5-phosphate + NADPH + H+ (R03443, EC 1.2.1.38). Catalysed by N-acetyl-gamma-glutamyl-phosphate reductase: argC (Cul05146_1078).
Step 4: N-Acetyl-L-glutamate 5-semialdehyde => N-Acetylornithine. N-Acetylornithine + 2-Oxoglutarate <=> N-Acetyl-L-glutamate 5-semialdehyde + L-Glutamate (R02283, EC 2.6.1.11). Catalysed by acetylornithine/N-succinyldiaminopimelate aminotransferase: argD (Cul05146_1081).
Step 5: N-Acetylornithine <=> L-Ornithine. N-Acetylornithine + L-Glutamate <=> L-Ornithine + N-Acetyl-L-glutamate (R02282, EC 2.3.1.35). Catalysed by glutamate N-acetyltransferase / amino-acid N-acetyltransferase: argJ.

Reaction sequence 2:
Step 1: Carbamoyl phosphate + L-Ornithine => L-Citrulline. Carbamoyl phosphate + L-Ornithine <=> Orthophosphate + L-Citrulline (R01398, EC 2.1.3.3). Catalysed by ornithine carbamoyltransferase: argF (Cul05146_1082).
Step 2: L-Citrulline + L-Aspartate => N-(L-Arginino)succinate. ATP + L-Citrulline + L-Aspartate <=> AMP + Diphosphate + N-(L-Arginino)succinate (R01954, EC 6.3.4.5). Catalysed by argininosuccinate synthase: argG (Cul05146_1084).
Step 3: N-(L-Arginino)succinate => L-Arginine + Fumarate. N-(L-Arginino)succinate <=> Fumarate + L-Arginine (R01086, EC 4.3.2.1). Catalysed by argininosuccinate lyase: argH (Cul05146_1085).

Reaction sequence 3 (genes listed for only part of it):
Step 1: Ammonia => L-Glutamine. ATP + L-Glutamate + Ammonia <=> ADP + Orthophosphate + L-Glutamine (R00253, EC 6.3.1.2). Catalysed by glutamine synthetase: glnA1 (Cul05146_1610), glnA2 (Cul05146_1625).
Step 2: L-Glutamine => Carbamoyl phosphate. 2 ATP + L-Glutamine + HCO3- + H2O <=> 2 ADP + Orthophosphate + L-Glutamate + Carbamoyl phosphate (R00575, EC 6.3.5.5). Catalysed by carbamoyl-phosphate synthase large subunit: carB (Cul05146_1268); carbamoyl-phosphate synthase small subunit: carA (Cul05146_1269).
Step 3: Carbamoyl phosphate => L-Citrulline. Reaction R01398 (argF), as in step 1 of reaction sequence 2.
Step 4: L-Citrulline => N-(L-Arginino)succinate. Reaction R01954 (argG), as in step 2 of reaction sequence 2.
Step 5: N-(L-Arginino)succinate => L-Arginine. Reaction R01086 (argH), as in step 3 of reaction sequence 2.
Step 6: L-Arginine => CO2 + Ammonia. Reaction R13308.

Further reactions:
* L-Glutamate <=> Ammonia. L-Glutamate + NADP+ + H2O <=> 2-Oxoglutarate + Ammonia + NADPH + H+ (R00248, EC 1.4.1.4). Catalysed by glutamate dehydrogenase (NADP+): gdh (Cul05146_1499).
* L-Glutamine => Ammonia. L-Glutamine + H2O <=> L-Glutamate + Ammonia (R00256, EC 3.5.1.2, 6.3.5.5). Catalysed by carbamoyl-phosphate synthase large subunit: carB; carbamoyl-phosphate synthase small subunit: carA; phosphoribosylformylglycinamidine synthase subunit PurQ / glutaminase: purQ (Cul05146_1910).
* Urea => Ammonia + HCO3-. Urea + 2 H2O <=> HCO3- + 2 Ammonia (R13420, EC 3.5.1.5). Catalysed by urease subunit alpha: ureC (Cul05146_2118); urease subunit beta: ureB (Cul05146_2119); urease subunit gamma: ureA (Cul05146_2120).
* 2-Oxoglutarate => L-Glutamate. L-Alanine + 2-Oxoglutarate <=> Pyruvate + L-Glutamate (R00258, EC 2.6.1.2). Catalysed by alanine-synthesizing transaminase: aspC (Cul05146_2122).

The pathway described above: Arginine biosynthesis - Corynebacterium ulcerans 05146
KEGG pathway cuz00220
Class: Metabolism > Amino acid metabolism

Modules complete in this genome:
* Ornithine biosynthesis, glutamate => ornithine (M00028)
* Arginine biosynthesis, ornithine => arginine (M00844)
